S1SBMLmodel (Benjamin-Reyes-S/Microbiome_Knowledge_Graph_Use_Cases): Cysteine degradation II
Organism: Homo sapiens
7 reactions and 8 genes.

1. CYSTA L-Cysteine + 2-Oxoglutarate --> Mercaptopyruvate + Glutamate, EC 2.6.1.1, 2.6.1.3
   2-Oxoglutarate + L-Cysteine <=> L-Glutamate + Mercaptopyruvate  (cytosol)
   Genes: GOT1 or GOT2

2. MCPST Hydrogen cyanide + Mercaptopyruvate --> Thiocyanate + Pyruvate, EC 2.8.1.2
   Cyanide ion + Mercaptopyruvate => H + Pyruvate + Thiocyanate  (cytosol)
   Genes: MPST or TST

3. r0595B MitoCore Mercaptopyruvate + Sulfite --> Thiosulfate + Pyruvate, EC 2.8.1.2
   H + Sulfite + Mercaptopyruvate => Pyruvate + Thiosulfate  (cytosol)
   Genes: MPST or TST

4. MCLOR 3-Mercaptolactate + NAD+ --> Mercaptopyruvate + NADH + H+, EC 1.1.1.27
   NAD + 3-Mercaptolactate <=> H + NADH + Mercaptopyruvate  (cytosol)
   Genes: LDHB or LDHC or LDHAL6A or LDHAL6B

5. CYSTAm L-Cysteine + 2-Oxoglutarate --> Mercaptopyruvate + Glutamate, EC 2.6.1.1, 2.6.1.3
   2-Oxoglutarate + L-Cysteine <=> L-Glutamate + Mercaptopyruvate  (mitochondrion)
   Genes: GOT2 or GOT1

6. MCPSTm MitoCore Hydrogen cyanide + Mercaptopyruvate --> Thiocyanate + Pyruvate, EC 2.8.1.2
   Cyanide ion + Mercaptopyruvate => H + Pyruvate + Thiocyanate  (mitochondrion)
   Genes: MPST or TST

7. r0595m MitoCore Mercaptopyruvate + Sulfite --> Thiosulfate + Pyruvate, EC 2.8.1.2
   H + Sulfite + Mercaptopyruvate => Pyruvate + Thiosulfate  (mitochondrion)
   Genes: MPST or TST